EMBL GEMs Dechlorosoma suillum PS: Glycolysis / Gluconeogenesis
Organism: Dechlorosoma suillum PS
16 reactions and 18 genes.
The model file names no subsystems; reactions are grouped by the subsystem or pathway that their identifiers have in BiGG, VMH, KEGG or MetaCyc, so a group may be only a fragment of its pathway.

1. Enolase (ENO), EC 4.2.1.11
   D-Glycerate 2-phosphate <=> H2O + Phosphoenolpyruvate  (cytosol)
   Genes: WP_014237372.1

2. Pyruvate kinase (PYK), EC 2.7.1.40
   ADP + H+ + Phosphoenolpyruvate => ATP + Pyruvate  (cytosol)
   Genes: WP_014235179.1 or WP_014237502.1

3. Pyruvate dehydrogenase (PDH), EC 2.3.1.12
   CoA + NAD+ + Pyruvate => Acetyl-CoA + CO2 + NADH  (cytosol)
   Genes: (WP_014236664.1 and WP_014236665.1 and WP_014236666.1) or (WP_014236665.1 and WP_014236666.1 and WP_014237276.1)

4. Phosphoenolpyruvate synthase (PPS), EC 2.7.9.2
   ATP + H2O + Pyruvate => AMP + 2 H+ + Phosphoenolpyruvate + Phosphate  (cytosol)
   Genes: WP_014237708.1

5. Fructose-bisphosphate aldolase (FBA), EC 4.1.2.13
   D-Fructose 1,6-bisphosphate <=> Dihydroxyacetone phosphate + Glyceraldehyde 3-phosphate  (cytosol)
   Genes: WP_014235177.1

6. Triose-phosphate isomerase (TPI), EC 5.3.1.1
   Dihydroxyacetone phosphate <=> Glyceraldehyde 3-phosphate  (cytosol)
   Genes: WP_043798349.1

7. Glyceraldehyde-3-phosphate dehydrogenase (GAPD), EC 1.2.1.59
   Glyceraldehyde 3-phosphate + NAD+ + Phosphate <=> 3-Phospho-D-glyceroyl phosphate + H+ + NADH  (cytosol)
   Genes: WP_014236648.1

8. Glyceraldehyde-3-phosphate dehydrogenase (NAD(P)+) (phosphorylating) (GAPDi_nadp), EC 1.2.1.59
   3-Phospho-D-glyceroyl phosphate + H+ + NADPH => Glyceraldehyde 3-phosphate + NADP+ + Phosphate  (cytosol)
   Genes: WP_014236648.1

9. Phosphoglycerate kinase (PGK), EC 2.7.2.3
   3-Phospho-D-glycerate + ATP <=> 3-Phospho-D-glyceroyl phosphate + ADP  (cytosol)
   Genes: WP_014236645.1

10. Fructose-bisphosphatase (FBP), EC 3.1.3.11
   D-Fructose 1,6-bisphosphate + H2O => D-Fructose 6-phosphate + Phosphate  (cytosol)
   Genes: WP_014236651.1

11. Glucose-6-phosphate isomerase (PGI), EC 5.3.1.9
   D-Glucose 6-phosphate <=> D-Fructose 6-phosphate  (cytosol)
   Genes: WP_014236340.1

12. PEPCK re (PEPCK_re), EC 4.1.1.32
   GTP + Oxaloacetate => CO2 + GDP + Phosphoenolpyruvate  (cytosol)
   Genes: WP_014235256.1

13. Phosphoglycerate mutase (PGM), EC 5.4.2.12
   D-Glycerate 2-phosphate <=> 3-Phospho-D-glycerate  (cytosol)
   Genes: WP_014235585.1 or WP_014238406.1

14. Glycogen phosphorylase (GLCP)
   Glycogen + Phosphate => D-Glucose 1-phosphate  (cytosol)

15. Glucose-1-phosphate adenylyltransferase (GLGC), EC 2.7.7.27
   ATP + D-Glucose 1-phosphate + H+ => ADPglucose + Diphosphate  (cytosol)
   Genes: WP_043798283.1

16. Glycogen synthase (ADPGlc) (GLCS1), EC 2.4.1.21
   ADPglucose => ADP + Glycogen + H+  (cytosol)

Genes: WP_014237372.1, WP_014235177.1, WP_014236651.1, WP_014236648.1, WP_043798283.1, WP_014236664.1, WP_014236665.1, WP_014236666.1, WP_014237276.1, WP_014235256.1, WP_014236340.1, WP_014236645.1, WP_014235585.1, WP_014238406.1, WP_014237708.1, WP_014235179.1, WP_014237502.1, WP_043798349.1